Arginine and proline metabolism in an organism or community that the file does not name
Subsystem of iNcer (maureencarey/paradigm), a genome-scale metabolic model of an organism or community that the file does not name. It holds 3 reactions.
The model file names no subsystems; reactions are grouped by the subsystem or pathway that their identifiers have in BiGG, VMH, KEGG or MetaCyc, so a group may be only a fragment of its pathway.

1. Aminopeptidase (pro-gly)
   H2O + L-Prolinylglycine -> Glycine + L-Proline  (cytoplasm)

2. Deoxyhypusine synthase  cytosolicmitochondrial
   H2O + Ubiquinone 6 + Spermidine -> 1 3 Diaminopropane + 4-Aminobutanal + Ubiquinol 6  (cytoplasm)

3. Ornithine cyclodeaminase, EC 4.3.1.12
   Ornithine -> Ammonium + L-Proline  (cytoplasm)